Pathway: Secondary bile acid biosynthesis - Azoarcus sp. DN11
KEGG pathway azd00121
Organism: Azoarcus sp. DN11 (Prokaryotes > Bacteria > Betaproteobacteria > Azoarcus)
Genes are placed on KEGG's reference pathway by orthology. The organism may not use every step.
Class: Metabolism > Lipid metabolism

Genes
CDA09_09950: short-chain dehydrogenase [K00076; EC 1.1.1.159]
